One subsystem of C_saccharolyticum (behzadk/ParaGEM), a genome-scale metabolic model of an organism or community that the file does not name: 97 reactions and 12 genes.
The model file names no subsystems; reactions are grouped by the subsystem or pathway that their identifiers have in BiGG, VMH, KEGG or MetaCyc, so a group may be only a fragment of its pathway.

1. 2-acyl-glycerophospho-ethanolamine acyltransferase (n-C16:1)
   2-Acyl-sn-glycero-3-phosphoethanolamine (n-C16:1) + ATP + Hexadecenoate (n-C16:1) -> AMP + Phosphatidylethanolamine (dihexadec-9enoyl, n-C16:1) + Diphosphate  (cytosol)

2. 2-acyl-glycerophospho-ethanolamine acyltransferase (n-C18:0), EC 2.3.1.40
   2-Acyl-sn-glycero-3-phosphoethanolamine (n-C18:0) + ATP + Octadecanoate (n-C18:0) -> AMP + Phosphatidylethanolamine (dioctadecanoyl, n-C18:0) + Diphosphate  (cytosol)

3. 2-acyl-glycerophospho-glycerol acyltransferase (n-C16:0)
   2-Acyl-sn-glycero-3-phosphoglycerol (n-C16:0) + ATP + Hexadecanoate (n-C16:0) -> AMP + Phosphatidylglycerol (dihexadecanoyl, n-C16:0) + Diphosphate  (cytosol)

4. 2-acyl-glycerophospho-glycerol acyltransferase (n-C16:1)
   2-Acyl-sn-glycero-3-phosphoglycerol (n-C16:1) + ATP + Hexadecenoate (n-C16:1) -> AMP + Phosphatidylglycerol (dihexadec-9-enoyl, n-C16:1) + Diphosphate  (cytosol)

5. 2-acyl-glycerophospho-glycerol acyltransferase (n-C18:0)
   2-Acyl-sn-glycero-3-phosphoglycerol (n-C18:0) + ATP + Octadecanoate (n-C18:0) -> AMP + Phosphatidylglycerol (dioctadecanoyl, n-C18:0) + Diphosphate  (cytosol)

6. Acyl-(acyl carrier protein):phosphate acyltransferase (C14:0)
   H+ + Myristoyl-ACP (n-C14:0ACP) + Phosphate -> Acyl carrier protein + Tetradecanoyl-phosphate (n-C14:0)  (cytosol)

7. Acyl-phosphate:glycerol-3-phosphate acyltransferase (C14:0)
   Glycerol 3-phosphate + Tetradecanoyl-phosphate (n-C14:0) -> 1-tetradecanoyl-sn-glycerol 3-phosphate + H+ + Phosphate  (cytosol)
   Genes: ADL04675_1

8. 1-tetradecanoyl-sn-glycerol 3-phosphate O-acyltransferase (n-C14:0), EC 2.3.1.51
   1-tetradecanoyl-sn-glycerol 3-phosphate + Myristoyl-ACP (n-C14:0ACP) -> Acyl carrier protein + 1,2-ditetradecanoyl-sn-glycerol 3-phosphate  (cytosol)
   Genes: ADL03085_1

9. CDP-diacylglycerol synthetase (n-C14:0), EC 2.7.7.41
   CTP + H+ + 1,2-ditetradecanoyl-sn-glycerol 3-phosphate -> CDP-1,2-ditetradecanoylglycerol + Diphosphate  (cytosol)
   Genes: ADL04440_1 or ADL05514_1

10. Phosphatidylglycerol synthase (n-C14:0)
   CDP-1,2-ditetradecanoylglycerol + Glycerol 3-phosphate -> CMP + H+ + Phosphatidylglycerophosphate (ditetradecanoyl, n-C14:0)  (cytosol)
   Genes: ADL04529_1 or ADL06112_1

11. Acylphosphatase (C14:0)
   H2O + Tetradecanoyl-phosphate (n-C14:0) -> 2 H+ + Phosphate + Tetradecanoate (n-C14:0)  (cytosol)
   Genes: ADL04450_1

12. 2-acyl-glycerophospho-ethanolamine acyltransferase (n-C14:0)
   2-Acyl-sn-glycero-3-phosphoethanolamine (n-C14:0) + ATP + Tetradecanoate (n-C14:0) -> AMP + Phosphatidylethanolamine (ditetradecanoyl, n-C14:0) + Diphosphate  (cytosol)

13. 2-acyl-glycerophospho-glycerol acyltransferase (n-C14:0)
   2-Acyl-sn-glycero-3-phosphoglycerol (n-C14:0) + ATP + Tetradecanoate (n-C14:0) -> AMP + Phosphatidylglycerol (ditetradecanoyl, n-C14:0) + Diphosphate  (cytosol)

14. Acyl-(acyl carrier protein):phosphate acyltransferase (C14:1)
   H+ + Phosphate + Cis-tetradec-7-enoyl-[acyl-carrier protein] (n-C14:1) -> Acyl carrier protein + Tetradecanoyl-phosphate (n-C14:1)  (cytosol)

15. Acyl-phosphate:glycerol-3-phosphate acyltransferase (C14:1)
   Glycerol 3-phosphate + Tetradecanoyl-phosphate (n-C14:1) -> 1-tetradec-7-enoyl-sn-glycerol 3-phosphate + H+ + Phosphate  (cytosol)
   Genes: ADL04675_1

16. 1-tetradec-7-enoyl-sn-glycerol 3-phosphate O-acyltransferase (n-C14:1), EC 2.3.1.51
   1-tetradec-7-enoyl-sn-glycerol 3-phosphate + Cis-tetradec-7-enoyl-[acyl-carrier protein] (n-C14:1) -> Acyl carrier protein + 1,2-ditetradec-7-enoyl-sn-glycerol 3-phosphate  (cytosol)

17. CDP-diacylglycerol synthetase (n-C14:1), EC 2.7.7.41
   CTP + H+ + 1,2-ditetradec-7-enoyl-sn-glycerol 3-phosphate -> CDP-1,2-ditetradec-7-enoylglycerol + Diphosphate  (cytosol)
   Genes: ADL04440_1

18. Phosphatidylglycerol synthase (n-C14:1)
   CDP-1,2-ditetradec-7-enoylglycerol + Glycerol 3-phosphate -> CMP + H+ + Phosphatidylglycerophosphate (ditetradec-7-enoyl, n-C14:1)  (cytosol)
   Genes: ADL06112_1

19. Acylphosphatase (C14:1)
   H2O + Tetradecanoyl-phosphate (n-C14:1) -> 2 H+ + Phosphate + Tetradecenoate (n-C14:1)  (cytosol)
   Genes: ADL04450_1

20. 2-acyl-glycerophospho-ethanolamine acyltransferase (n-C14:1)
   2-Acyl-sn-glycero-3-phosphoethanolamine (n-C14:1) + ATP + Tetradecenoate (n-C14:1) -> AMP + Phosphatidylethanolamine (ditetradec-7-enoyl, n-C14:1) + Diphosphate  (cytosol)

21. 2-acyl-glycerophospho-glycerol acyltransferase (n-C14:1)
   2-Acyl-sn-glycero-3-phosphoglycerol (n-C14:1) + ATP + Tetradecenoate (n-C14:1) -> AMP + Phosphatidylglycerol (ditetradec-7-enoyl, n-C14:1) + Diphosphate  (cytosol)

22. Acyl-(acyl carrier protein):phosphate acyltransferase (C18:1)
   H+ + Cis-octadec-11-enoyl-[acyl-carrier protein] (n-C18:1) + Phosphate -> Acyl carrier protein + Octadecanoyl-phosphate (n-C18:1)  (cytosol)

23. Acyl-phosphate:glycerol-3-phosphate acyltransferase (C18:1)
   Glycerol 3-phosphate + Octadecanoyl-phosphate (n-C18:1) -> 1-octadec-11-enoyl-sn-glycerol 3-phosphate + H+ + Phosphate  (cytosol)
   Genes: ADL04675_1

24. 1-octadec-7-enoyl-sn-glycerol 3-phosphate O-acyltransferase (n-C18:1), EC 2.3.1.51
   1-octadec-11-enoyl-sn-glycerol 3-phosphate + Cis-octadec-11-enoyl-[acyl-carrier protein] (n-C18:1) -> Acyl carrier protein + 1,2-dioctadec-11-enoyl-sn-glycerol 3-phosphate  (cytosol)
   Genes: ADL03085_1

25. CDP-diacylglycerol synthetase (n-C18:1), EC 2.7.7.41
   CTP + H+ + 1,2-dioctadec-11-enoyl-sn-glycerol 3-phosphate -> CDP-1,2-dioctadec-11-enoylglycerol + Diphosphate  (cytosol)
   Genes: ADL04440_1 or ADL05514_1

26. Phosphatidylglycerol synthase (n-C18:1), EC 2.7.8.5
   CDP-1,2-dioctadec-11-enoylglycerol + Glycerol 3-phosphate -> CMP + H+ + Phosphatidylglycerophosphate (dioctadec-11-enoyl, n-C18:1)  (cytosol)
   Genes: ADL04529_1 or ADL06112_1

27. Phosphatidylglycerol phosphate phosphatase (n-C18:1), EC 3.1.3.27
   H2O + Phosphatidylglycerophosphate (dioctadec-11-enoyl, n-C18:1) -> Phosphatidylglycerol (dioctadec-11-enoyl, n-C18:1) + Phosphate  (cytosol)

28. Acylphosphatase (C18:1)
   H2O + Octadecanoyl-phosphate (n-C18:1) -> 2 H+ + Octadecenoate (n-C18:1) + Phosphate  (cytosol)
   Genes: ADL04450_1

29. 2-acyl-glycerophospho-ethanolamine acyltransferase (n-C18:1)
   2-Acyl-sn-glycero-3-phosphoethanolamine (n-C18:1) + ATP + Octadecenoate (n-C18:1) -> AMP + Phosphatidylethanolamine (dioctadec-11-enoyl, n-C18:1) + Diphosphate  (cytosol)

30. Diacylglycerol kinase (n-C16:1)
   1,2-Diacyl-sn-glycerol (dihexadec-9-enoyl, n-C16:1) + ATP -> ADP + H+ + 1,2-dihexadec-9-enoyl-sn-glycerol 3-phosphate  (cytosol)

31. CDP-diacylglycerol synthetase (n-C16:1), EC 2.7.7.41
   CTP + H+ + 1,2-dihexadec-9-enoyl-sn-glycerol 3-phosphate -> CDP-1,2-dihexadec-9-enoylglycerol + Diphosphate  (cytosol)
   Genes: ADL04440_1 or ADL05514_1

32. Phosphatidylglycerol synthase (n-C16:1), EC 2.7.8.5
   CDP-1,2-dihexadec-9-enoylglycerol + Glycerol 3-phosphate -> CMP + H+ + Phosphatidylglycerophosphate (dihexadec-9-enoyl, n-C16:1)  (cytosol)
   Genes: ADL04529_1 or ADL06112_1

33. Phosphatidylserine syntase (n-C16:1), EC 2.7.8.8
   CDP-1,2-dihexadec-9-enoylglycerol + L-Serine -> CMP + H+ + Phosphatidylserine (dihexadec-9-enoyl, n-C16:1)  (cytosol)

34. Phosphatidylserine decarboxylase (n-C16:1), EC 4.1.1.65
   H+ + Phosphatidylserine (dihexadec-9-enoyl, n-C16:1) -> CO2 + Phosphatidylethanolamine (dihexadec-9enoyl, n-C16:1)  (cytosol)

35. Diacylglycerol kinase (n-C18:0)
   1,2-Diacyl-sn-glycerol (dioctadecanoyl, n-C18:0) + ATP -> ADP + H+ + 1,2-dioctadecanoyl-sn-glycerol 3-phosphate  (cytosol)

36. CDP-diacylglycerol synthetase (n-C18:0), EC 2.7.7.41
   CTP + H+ + 1,2-dioctadecanoyl-sn-glycerol 3-phosphate -> CDP-1,2-dioctadecanoylglycerol + Diphosphate  (cytosol)
   Genes: ADL04440_1 or ADL05514_1

37. Phosphatidylglycerol synthase (n-C18:0), EC 2.7.8.5
   CDP-1,2-dioctadecanoylglycerol + Glycerol 3-phosphate -> CMP + H+ + Phosphatidylglycerophosphate (dioctadecanoyl, n-C18:0)  (cytosol)
   Genes: ADL04529_1 or ADL06112_1

38. Glycerophosphodiester phosphodiesterase (Glycerophosphoethanolamine), EC 3.1.4.46
   Sn-Glycero-3-phosphoethanolamine + H2O -> Ethanolamine + Glycerol 3-phosphate + H+  (cytosol)
   Genes: ADL06597_1 or ADL06607_1

39. Glycerol-3-phosphate acyltransferase (C12:0), EC 2.3.1.15
   Dodecanoyl-ACP (n-C12:0ACP) + Glycerol 3-phosphate -> 1-dodecanoyl-sn-glycerol 3-phosphate + Acyl carrier protein  (cytosol)
   Genes: ADL04496_1

40. 1-tetradecanoyl-sn-glycerol 3-phosphate O-acyltransferase (n-C12:0), EC 2.3.1.51
   1-dodecanoyl-sn-glycerol 3-phosphate + Dodecanoyl-ACP (n-C12:0ACP) -> Acyl carrier protein + 1,2-didodecanoyl-sn-glycerol 3-phosphate  (cytosol)
   Genes: ADL03085_1

41. CDP-diacylglycerol synthetase (n-C12:0), EC 2.7.7.41
   CTP + H+ + 1,2-didodecanoyl-sn-glycerol 3-phosphate -> CDP-1,2-didodecanoylglycerol + Diphosphate  (cytosol)
   Genes: ADL04440_1 or ADL05514_1

42. Phosphatidylglycerol synthase (n-C12:0), EC 2.7.8.5
   CDP-1,2-didodecanoylglycerol + Glycerol 3-phosphate -> CMP + H+ + Phosphatidylglycerophosphate (didodecanoyl, n-C12:0)  (cytosol)
   Genes: ADL04529_1 or ADL06112_1

43. Phosphatidylglycerol phosphate phosphatase (n-C14:0), EC 3.1.3.27
   H2O + Phosphatidylglycerophosphate (didodecanoyl, n-C12:0) -> Phosphatidylglycerol (didodecanoyl, n-C12:0) + Phosphate  (cytosol)

44. Phosphatidylserine syntase (n-C12:0), EC 2.7.8.8
   CDP-1,2-didodecanoylglycerol + L-Serine -> CMP + H+ + Phosphatidylserine (didodecanoyl, n-C12:0)  (cytosol)

45. Phosphatidylserine decarboxylase (n-C12:0), EC 4.1.1.65
   H+ + Phosphatidylserine (didodecanoyl, n-C12:0) -> CO2 + Phosphatidylethanolamine (didodecanoyl, n-C12:0)  (cytosol)

46. Glycerol-3-phosphate acyltransferase (C14:0), EC 2.3.1.15
   Glycerol 3-phosphate + Myristoyl-ACP (n-C14:0ACP) -> 1-tetradecanoyl-sn-glycerol 3-phosphate + Acyl carrier protein  (cytosol)
   Genes: ADL04496_1

47. Glycerol-3-phosphate acyltransferase (C16:0), EC 2.3.1.15
   Glycerol 3-phosphate + Palmitoyl-ACP (n-C16:0ACP) -> 1-hexadecanoyl-sn-glycerol 3-phosphate + Acyl carrier protein  (cytosol)
   Genes: ADL04496_1

48. 1-hexadecanoyl-sn-glycerol 3-phosphate O-acyltransferase (n-C16:0), EC 2.3.1.51
   1-hexadecanoyl-sn-glycerol 3-phosphate + Palmitoyl-ACP (n-C16:0ACP) -> Acyl carrier protein + 1,2-dihexadecanoyl-sn-glycerol 3-phosphate  (cytosol)
   Genes: ADL03085_1

49. CDP-diacylglycerol synthetase (n-C16:0), EC 2.7.7.41
   CTP + H+ + 1,2-dihexadecanoyl-sn-glycerol 3-phosphate -> CDP-1,2-dihexadecanoylglycerol + Diphosphate  (cytosol)
   Genes: ADL04440_1 or ADL05514_1

50. Phosphatidylglycerol synthase (n-C16:0), EC 2.7.8.5
   CDP-1,2-dihexadecanoylglycerol + Glycerol 3-phosphate -> CMP + H+ + Phosphatidylglycerophosphate (dihexadecanoyl, n-C16:0)  (cytosol)
   Genes: ADL04529_1 or ADL06112_1

51. Phosphatidylserine syntase (n-C16:0), EC 2.7.8.8
   CDP-1,2-dihexadecanoylglycerol + L-Serine -> CMP + H+ + Phosphatidylserine (dihexadecanoyl, n-C16:0)  (cytosol)

52. Phosphatidylserine decarboxylase (n-C16:0), EC 4.1.1.65
   H+ + Phosphatidylserine (dihexadecanoyl, n-C16:0) -> CO2 + Phosphatidylethanolamine (dihexadecanoyl, n-C16:0)  (cytosol)

53. Glycerol-3-phosphate acyltransferase (C16:1), EC 2.3.1.15
   Glycerol 3-phosphate + Cis-hexadec-9-enoyl-[acyl-carrier protein] (n-C16:1) -> 1-hexadec-9-enoyl-sn-glycerol 3-phosphate + Acyl carrier protein  (cytosol)
   Genes: ADL04496_1

54. 1-hexadec-7-enoyl-sn-glycerol 3-phosphate O-acyltransferase (n-C16:1), EC 2.3.1.51
   1-hexadec-9-enoyl-sn-glycerol 3-phosphate + Cis-hexadec-9-enoyl-[acyl-carrier protein] (n-C16:1) -> Acyl carrier protein + 1,2-dihexadec-9-enoyl-sn-glycerol 3-phosphate  (cytosol)
   Genes: ADL03085_1

55. Glycerol-3-phosphate acyltransferase (C18:0), EC 2.3.1.15
   Glycerol 3-phosphate + Octadecanoyl-ACP (n-C18:0ACP) -> 1-octadecanoyl-sn-glycerol 3-phosphate + Acyl carrier protein  (cytosol)
   Genes: ADL04496_1

56. 1-octadecanoyl-sn-glycerol 3-phosphate O-acyltransferase (n-C18:0), EC 2.3.1.51
   1-octadecanoyl-sn-glycerol 3-phosphate + Octadecanoyl-ACP (n-C18:0ACP) -> Acyl carrier protein + 1,2-dioctadecanoyl-sn-glycerol 3-phosphate  (cytosol)
   Genes: ADL03085_1

57. Glycerol-3-phosphate acyltransferase (C18:1), EC 2.3.1.15
   Glycerol 3-phosphate + Cis-octadec-11-enoyl-[acyl-carrier protein] (n-C18:1) -> 1-octadec-11-enoyl-sn-glycerol 3-phosphate + Acyl carrier protein  (cytosol)
   Genes: ADL04496_1

58. Glycerol-3-phosphate dehydrogenase (NAD), EC 1.1.1.94
   Glycerol 3-phosphate + NAD+ <-> Dihydroxyacetone phosphate + H+ + NADH  (cytosol)
   Genes: ADL04674_1 or ADL06610_1

59. Lysophospholipase L2 (2-acylglycerophosphoglycerol, n-C14:0)
   2-Acyl-sn-glycero-3-phosphoglycerol (n-C14:0) + H2O -> Glycerophosphoglycerol + H+ + Tetradecanoate (n-C14:0)  (cytosol)

60. Glycerophosphodiester phosphodiesterase (Glycerophosphoglycerol), EC 3.1.4.46
   Glycerophosphoglycerol + H2O -> Glycerol + Glycerol 3-phosphate + H+  (cytosol)
   Genes: ADL06597_1 or ADL06607_1

61. Lysophospholipase L2 (2-acylglycerophosphoglycerol, n-C14:1)
   2-Acyl-sn-glycero-3-phosphoglycerol (n-C14:1) + H2O -> Glycerophosphoglycerol + H+ + Tetradecenoate (n-C14:1)  (cytosol)

62. Phosphatidylglycerol phosphate phosphatase (periplasm, n-C14:0), EC 3.1.3.27
   H2O + Phosphatidylglycerophosphate (didodecanoyl, n-C12:0) -> Phosphatidylglycerol (didodecanoyl, n-C12:0) + Phosphate  (periplasm)

63. Phospholipase A2 (phosphatidylglycerol, n-C12:0) (periplasm)
   H2O + Phosphatidylglycerol (didodecanoyl, n-C12:0) -> 1-Acyl-sn-glycero-3-phosphoglycerol (n-C12:0) + Dodecanoate (n-C12:0) + H+  (periplasm)

64. Lysophospholipase L1 (2-acylglycerophosphoglycerol, n-C12:0) (periplasm)
   1-Acyl-sn-glycero-3-phosphoglycerol (n-C12:0) + H2O -> Dodecanoate (n-C12:0) + Glycerophosphoglycerol + H+  (periplasm)

65. Phosphatidylglycerol phosphate phosphatase (periplasm, n-C14:0)
   H2O + Phosphatidylglycerophosphate (ditetradecanoyl, n-C14:0) -> Phosphatidylglycerol (ditetradecanoyl, n-C14:0) + Phosphate  (periplasm)

66. Phospholipase A1 (phosphatidylglycerol, n-C14:0) (periplasm)
   H2O + Phosphatidylglycerol (ditetradecanoyl, n-C14:0) -> 2-Acyl-sn-glycero-3-phosphoglycerol (n-C14:0) + H+ + Tetradecanoate (n-C14:0)  (periplasm)

67. Phosphatidylglycerol phosphate phosphatase (periplasm, n-C14:1)
   H2O + Phosphatidylglycerophosphate (ditetradec-7-enoyl, n-C14:1) -> Phosphatidylglycerol (ditetradec-7-enoyl, n-C14:1) + Phosphate  (periplasm)

68. Phospholipase A1 (phosphatidylglycerol, n-C14:1) (periplasm)
   H2O + Phosphatidylglycerol (ditetradec-7-enoyl, n-C14:1) -> 2-Acyl-sn-glycero-3-phosphoglycerol (n-C14:1) + H+ + Tetradecenoate (n-C14:1)  (periplasm)

69. Phosphatidylglycerol phosphate phosphatase (periplasm, n-C16:0), EC 3.1.3.27
   H2O + Phosphatidylglycerophosphate (dihexadecanoyl, n-C16:0) -> Phosphatidylglycerol (dihexadecanoyl, n-C16:0) + Phosphate  (periplasm)

70. Phospholipase A1 (phosphatidylglycerol, n-C16:0) (periplasm)
   H2O + Phosphatidylglycerol (dihexadecanoyl, n-C16:0) -> 2-Acyl-sn-glycero-3-phosphoglycerol (n-C16:0) + H+ + Hexadecanoate (n-C16:0)  (periplasm)

71. Phospholipase A2 (phosphatidylglycerol, n-C16:0) (periplasm)
   H2O + Phosphatidylglycerol (dihexadecanoyl, n-C16:0) -> 1-Acyl-sn-glycero-3-phosphoglycerol (n-C16:0) + H+ + Hexadecanoate (n-C16:0)  (periplasm)

72. Lysophospholipase L1 (2-acylglycerophosphoglycerol, n-C16:0) (periplasm)
   1-Acyl-sn-glycero-3-phosphoglycerol (n-C16:0) + H2O -> Glycerophosphoglycerol + H+ + Hexadecanoate (n-C16:0)  (periplasm)

73. Phosphatidylglycerol phosphate phosphatase (periplasm, n-C16:1), EC 3.1.3.27
   H2O + Phosphatidylglycerophosphate (dihexadec-9-enoyl, n-C16:1) -> Phosphatidylglycerol (dihexadec-9-enoyl, n-C16:1) + Phosphate  (periplasm)

74. Cardiolipin synthase (periplasmic, n-C16:1)
   2 Phosphatidylglycerol (dihexadec-9-enoyl, n-C16:1) <-> Cardiolipin (tetrahexadec-9-enoyl, n-C16:1) + Glycerol  (periplasm)

75. Cardiolipin hydrolase (periplasm, n-C16:1)
   Cardiolipin (tetrahexadec-9-enoyl, n-C16:1) + H2O -> H+ + 1,2-dihexadec-9-enoyl-sn-glycerol 3-phosphate + Phosphatidylglycerol (dihexadec-9-enoyl, n-C16:1)  (periplasm)

76. Phosphatidate phosphatase (periplasmic, n-C16:1)
   H2O + 1,2-dihexadec-9-enoyl-sn-glycerol 3-phosphate -> 1,2-Diacyl-sn-glycerol (dihexadec-9-enoyl, n-C16:1) + Phosphate  (periplasm)

77. Phospholipase A1 (phosphatidylglycerol, n-C16:1) (periplasm)
   H2O + Phosphatidylglycerol (dihexadec-9-enoyl, n-C16:1) -> 2-Acyl-sn-glycero-3-phosphoglycerol (n-C16:1) + H+ + Hexadecenoate (n-C16:1)  (periplasm)

78. Cardiolipin synthase (periplasmic, n-C18:0)
   2 Phosphatidylglycerol (dioctadecanoyl, n-C18:0) <-> Cardiolipin (tetraoctadecanoyl, n-C18:0) + Glycerol  (periplasm)

79. Cardiolipin hydrolase (periplasm, n-C18:0)
   Cardiolipin (tetraoctadecanoyl, n-C18:0) + H2O -> H+ + 1,2-dioctadecanoyl-sn-glycerol 3-phosphate + Phosphatidylglycerol (dioctadecanoyl, n-C18:0)  (periplasm)

80. Phosphatidate phosphatase (periplasmic, n-C18:0)
   H2O + 1,2-dioctadecanoyl-sn-glycerol 3-phosphate -> 1,2-Diacyl-sn-glycerol (dioctadecanoyl, n-C18:0) + Phosphate  (periplasm)

81. Phospholipase A1 (phosphatidylglycerol, n-C18:0) (periplasm)
   H2O + Phosphatidylglycerol (dioctadecanoyl, n-C18:0) -> 2-Acyl-sn-glycero-3-phosphoglycerol (n-C18:0) + H+ + Octadecanoate (n-C18:0)  (periplasm)

82. Phospholipase A2 (phosphatidylglycerol, n-C18:0) (periplasm)
   H2O + Phosphatidylglycerol (dioctadecanoyl, n-C18:0) -> 1-Acyl-sn-glycero-3-phosphoglycerol (n-C18:0) + H+ + Octadecanoate (n-C18:0)  (periplasm)

83. Lysophospholipase L1 (2-acylglycerophosphoglycerol, n-C18:0) (periplasm)
   1-Acyl-sn-glycero-3-phosphoglycerol (n-C18:0) + H2O -> Glycerophosphoglycerol + H+ + Octadecanoate (n-C18:0)  (periplasm)

84. Phosphatidylglycerol phosphate phosphatase (periplasm, n-C18:0), EC 3.1.3.27
   H2O + Phosphatidylglycerophosphate (dioctadecanoyl, n-C18:0) -> Phosphatidylglycerol (dioctadecanoyl, n-C18:0) + Phosphate  (periplasm)

85. Phosphatidylglycerol phosphate phosphatase (periplasm, n-C18:1), EC 3.1.3.27
   H2O + Phosphatidylglycerophosphate (dioctadec-11-enoyl, n-C18:1) -> Phosphatidylglycerol (dioctadec-11-enoyl, n-C18:1) + Phosphate  (periplasm)

86. Phospholipase A2 (phosphatidylglycerol, n-C18:1) (periplasm)
   H2O + Phosphatidylglycerol (dioctadec-11-enoyl, n-C18:1) -> 1-Acyl-sn-glycero-3-phosphoglycerol (n-C18:1) + H+ + Octadecenoate (n-C18:1)  (periplasm)

87. Lysophospholipase L1 (2-acylglycerophosphoglycerol, n-C18:1) (periplasm)
   1-Acyl-sn-glycero-3-phosphoglycerol (n-C18:1) + H2O -> Glycerophosphoglycerol + H+ + Octadecenoate (n-C18:1)  (periplasm)

88. Phospholipase A1 (phosphatidylethanolamine, n-C14:0) (periplasm)
   H2O + Phosphatidylethanolamine (ditetradecanoyl, n-C14:0) -> 2-Acyl-sn-glycero-3-phosphoethanolamine (n-C14:0) + H+ + Tetradecanoate (n-C14:0)  (periplasm)

89. Phospholipase A1 (phosphatidylethanolamine, n-C14:1) (periplasm)
   H2O + Phosphatidylethanolamine (ditetradec-7-enoyl, n-C14:1) -> 2-Acyl-sn-glycero-3-phosphoethanolamine (n-C14:1) + H+ + Tetradecenoate (n-C14:1)  (periplasm)

90. Phospholipase A1 (phosphatidylethanolamine, n-C16:1) (periplasm)
   H2O + Phosphatidylethanolamine (dihexadec-9enoyl, n-C16:1) -> 2-Acyl-sn-glycero-3-phosphoethanolamine (n-C16:1) + H+ + Hexadecenoate (n-C16:1)  (periplasm)

91. Phospholipase A1 (phosphatidylethanolamine, n-C18:0) (periplasm), EC 3.1.1.32
   H2O + Phosphatidylethanolamine (dioctadecanoyl, n-C18:0) -> 2-Acyl-sn-glycero-3-phosphoethanolamine (n-C18:0) + H+ + Octadecanoate (n-C18:0)  (periplasm)

92. Phospholipase A1 (phosphatidylethanolamine, n-C18:1) (periplasm)
   H2O + Phosphatidylethanolamine (dioctadec-11-enoyl, n-C18:1) -> 2-Acyl-sn-glycero-3-phosphoethanolamine (n-C18:1) + H+ + Octadecenoate (n-C18:1)  (periplasm)

93. Phospholipase A2 (phosphatidate, n-C14:0) (periplasm), EC 3.1.1.4
   H2O + 1,2-ditetradecanoyl-sn-glycerol 3-phosphate -> 1-tetradecanoyl-sn-glycerol 3-phosphate + H+ + Tetradecanoate (n-C14:0)  (periplasm)

94. Lysophospholipase L1 (2-acylglycerophosphotidate, n-C14:0) (periplasm), EC 3.1.1.5
   1-tetradecanoyl-sn-glycerol 3-phosphate + H2O -> Glycerol 3-phosphate + H+ + Tetradecanoate (n-C14:0)  (periplasm)

95. Phospholipase A2 (phosphatidylethanolamine, n-C12:0) (periplasm)
   H2O + Phosphatidylethanolamine (didodecanoyl, n-C12:0) -> 1-Acyl-sn-glycero-3-phosphoethanolamine (n-C12:0) + Dodecanoate (n-C12:0) + H+  (periplasm)

96. Lysophospholipase L1 (2-acylglycerophosphoethanolamine, n-C12:0) (periplasm)
   1-Acyl-sn-glycero-3-phosphoethanolamine (n-C12:0) + H2O -> Dodecanoate (n-C12:0) + Sn-Glycero-3-phosphoethanolamine + H+  (periplasm)

97. Sulfite reductase
   5 H+ + 3 NADH + Sulfite -> 3 H2O + Hydrogen sulfide + 3 NAD+  (cytosol)

Subsystem: Glycerophospholipid metabolism